A KEGG organism pathway
Organism: Helicobacter pylori oki828 (Prokaryotes > Bacteria > Campylobacterota > Helicobacter) (part 1 of 2)
The steps and any description are KEGG's general ones. This genome's genes are matched to them by orthology.

Reaction sequence 1
(1) L-Glutamate <=> L-Glutamyl-tRNA(Glu). tRNA(Glu) + L-Glutamate + ATP <=> L-Glutamyl-tRNA(Glu) + Diphosphate + AMP (R05578, EC 6.1.1.17). Catalysed by glutamyl-tRNA synthetase: HPOKI828_02365.
(2) L-Glutamyl-tRNA(Glu) <=> (S)-4-Amino-5-oxopentanoate. L-Glutamyl-tRNA(Glu) + NADPH + H+ <=> (S)-4-Amino-5-oxopentanoate + tRNA(Glu) + NADP+ (R04109, EC 1.2.1.70). Catalysed by glutamyl-tRNA reductase: HPOKI828_01300.
(3) (S)-4-Amino-5-oxopentanoate <=> 5-Aminolevulinate. 5-Aminolevulinate <=> (S)-4-Amino-5-oxopentanoate (R02272, EC 5.4.3.8). Catalysed by glutamate-1-semialdehyde 2,1-aminomutase: HPOKI828_01640.
(4) 5-Aminolevulinate <=> Porphobilinogen. 2 5-Aminolevulinate <=> Porphobilinogen + 2 H2O (R00036, EC 4.2.1.24). Catalysed by porphobilinogen synthase: HPOKI828_00890.
(5) Porphobilinogen <=> Hydroxymethylbilane. 4 Porphobilinogen + H2O <=> Hydroxymethylbilane + 4 Ammonia (R00084, EC 2.5.1.61). Catalysed by hydroxymethylbilane synthase: HPOKI828_01290.
(6) Hydroxymethylbilane <=> Uroporphyrinogen III. Hydroxymethylbilane <=> Uroporphyrinogen III + H2O (R03165, EC 4.2.1.75). Catalysed by uroporphyrinogen-III synthase: HPOKI828_06165.
(7) Uroporphyrinogen III <=> Coproporphyrinogen III. Uroporphyrinogen III <=> Coproporphyrinogen III + 4 CO2 (R03197, EC 4.1.1.37). Catalysed by uroporphyrinogen decarboxylase: HPOKI828_03085.
(8) Coproporphyrinogen III <=> Protoporphyrinogen IX. Coproporphyrinogen III + 2 S-Adenosyl-L-methionine <=> Protoporphyrinogen IX + 2 CO2 + 2 L-Methionine + 2 5'-Deoxyadenosine (R06895, EC 1.3.98.3). Catalysed by oxygen-independent coproporphyrinogen III oxidase: HPOKI828_03390.
(9) Protoporphyrinogen IX => Protoporphyrin. Protoporphyrinogen IX + 3 Acceptor <=> Protoporphyrin + 3 Reduced acceptor (R12605, EC 1.3.99.-). Catalysed by protoporphyrinogen IX oxidase: HPOKI828_07435.
(10) Protoporphyrin <=> Heme. Protoporphyrin + Fe2+ <=> Heme + 2 H+ (R00310, EC 4.98.1.1). Catalysed by protoporphyrin/coproporphyrin ferrochelatase: HPOKI828_05355.

Reaction sequence 2
(1) Phosphoenolpyruvate + D-Erythrose 4-phosphate <=> 2-Dehydro-3-deoxy-D-arabino-heptonate 7-phosphate. Phosphoenolpyruvate + D-Erythrose 4-phosphate + H2O <=> 2-Dehydro-3-deoxy-D-arabino-heptonate 7-phosphate + Orthophosphate (R01826, EC 2.5.1.54). Catalysed by 3-deoxy-7-phosphoheptulonate synthase: HPOKI828_00735.
(2) 2-Dehydro-3-deoxy-D-arabino-heptonate 7-phosphate <=> 3-Dehydroquinate. 2-Dehydro-3-deoxy-D-arabino-heptonate 7-phosphate <=> 3-Dehydroquinate + Orthophosphate (R03083, EC 4.2.3.4). Catalysed by 3-dehydroquinate synthase: HPOKI828_01525.
(3) 3-Dehydroquinate <=> 3-Dehydroshikimate. 3-Dehydroquinate <=> 3-Dehydroshikimate + H2O (R03084, EC 4.2.1.10). Catalysed by 3-dehydroquinate dehydratase II: HPOKI828_02140.
(4) 3-Dehydroshikimate <=> Shikimate. Shikimate + NADP+ <=> 3-Dehydroshikimate + NADPH + H+ (R02413, EC 1.1.1.25). Catalysed by shikimate dehydrogenase: HPOKI828_06320.
(5) Shikimate <=> Shikimate 3-phosphate. ATP + Shikimate <=> ADP + Shikimate 3-phosphate (R02412, EC 2.7.1.71). Catalysed by shikimate kinase: HPOKI828_00860.
(6) Shikimate 3-phosphate <=> 5-O-(1-Carboxyvinyl)-3-phosphoshikimate. Phosphoenolpyruvate + Shikimate 3-phosphate <=> Orthophosphate + 5-O-(1-Carboxyvinyl)-3-phosphoshikimate (R03460, EC 2.5.1.19). Catalysed by 3-phosphoshikimate 1-carboxyvinyltransferase: HPOKI828_05220.
(7) 5-O-(1-Carboxyvinyl)-3-phosphoshikimate <=> Chorismate. 5-O-(1-Carboxyvinyl)-3-phosphoshikimate <=> Chorismate + Orthophosphate (R01714, EC 4.2.3.5). Catalysed by chorismate synthase: HPOKI828_03380.

Reaction sequence 3
(1) Chorismate <=> Anthranilate. Chorismate + Ammonia <=> Anthranilate + Pyruvate + H2O (R00985, EC 4.1.3.27). Catalysed by anthranilate synthase component I: HPOKI828_06485; anthranilate synthase component II: HPOKI828_06480. Alternatively: Chorismate + L-Glutamine <=> Anthranilate + Pyruvate + L-Glutamate (R00986, EC 4.1.3.27). Catalysed by anthranilate synthase component I: HPOKI828_06485; anthranilate synthase component II: HPOKI828_06480.
(2) Anthranilate <=> N-(5-Phospho-D-ribosyl)anthranilate. N-(5-Phospho-D-ribosyl)anthranilate + Diphosphate <=> Anthranilate + 5-Phospho-alpha-D-ribose 1-diphosphate (R01073, EC 2.4.2.18). Catalysed by anthranilate phosphoribosyltransferase: HPOKI828_06475.
(3) N-(5-Phospho-D-ribosyl)anthranilate <=> 1-(2-Carboxyphenylamino)-1-deoxy-D-ribulose 5-phosphate (R03509, EC 5.3.1.24). Catalysed by indole-3-glycerol phosphate synthase / phosphoribosylanthranilate isomerase: HPOKI828_06470.
(4) 1-(2-Carboxyphenylamino)-1-deoxy-D-ribulose 5-phosphate <=> Indoleglycerol phosphate. 1-(2-Carboxyphenylamino)-1-deoxy-D-ribulose 5-phosphate <=> Indoleglycerol phosphate + CO2 + H2O (R03508, EC 4.1.1.48). Catalysed by indole-3-glycerol phosphate synthase: HPOKI828_01490; indole-3-glycerol phosphate synthase / phosphoribosylanthranilate isomerase: HPOKI828_06470.
(5) Indoleglycerol phosphate <=> L-Tryptophan. L-Serine + Indoleglycerol phosphate <=> L-Tryptophan + D-Glyceraldehyde 3-phosphate + H2O (R02722, EC 4.2.1.20). Catalysed by tryptophan synthase alpha chain: HPOKI828_06460; tryptophan synthase beta chain: HPOKI828_06465.

Reaction sequence 4
(1) L-Aspartate <=> 4-Phospho-L-aspartate. ATP + L-Aspartate <=> ADP + 4-Phospho-L-aspartate (R00480, EC 2.7.2.4). Catalysed by aspartate kinase: HPOKI828_06190.
(2) 4-Phospho-L-aspartate <=> L-Aspartate 4-semialdehyde. L-Aspartate 4-semialdehyde + Orthophosphate + NADP+ <=> 4-Phospho-L-aspartate + NADPH + H+ (R02291, EC 1.2.1.11). Catalysed by aspartate-semialdehyde dehydrogenase: HPOKI828_05960.
(3) L-Aspartate 4-semialdehyde <=> L-Homoserine. L-Homoserine + NAD+ <=> L-Aspartate 4-semialdehyde + NADH + H+ (R01773, EC 1.1.1.3). Catalysed by homoserine dehydrogenase: HPOKI828_04180. Alternatively: L-Homoserine + NADP+ <=> L-Aspartate 4-semialdehyde + NADPH + H+ (R01775, EC 1.1.1.3). Catalysed by homoserine dehydrogenase: HPOKI828_04180.
(4) L-Homoserine <=> O-Phospho-L-homoserine. ATP + L-Homoserine <=> ADP + O-Phospho-L-homoserine (R01771, EC 2.7.1.39). Catalysed by homoserine kinase: HPOKI828_02085.
(5) O-Phospho-L-homoserine <=> L-Threonine. O-Phospho-L-homoserine + H2O <=> L-Threonine + Orthophosphate (R01466, EC 4.2.3.1). Catalysed by threonine synthase: HPOKI828_00570.

Reaction sequence 5
(1) L-Serine <=> O-Acetyl-L-serine. L-Serine + Acetyl-CoA <=> O-Acetyl-L-serine + CoA (R00586, EC 2.3.1.30). Catalysed by serine O-acetyltransferase: HPOKI828_06100.
(2) O-Acetyl-L-serine + Hydrogen sulfide <=> L-Cysteine. O-Acetyl-L-serine + Hydrogen sulfide <=> L-Cysteine + Acetate (R00897, EC 2.5.1.47). Catalysed by cysteine synthase: HPOKI828_00615.

Reaction sequence 6 (genes listed for only part of it)
(1) GTP <=> 2,5-Diamino-6-(5-phospho-D-ribosylamino)pyrimidin-4(3H)-one. GTP + 4 H2O <=> Formate + 2,5-Diamino-6-(5-phospho-D-ribosylamino)pyrimidin-4(3H)-one + 2 Orthophosphate (R00425, EC 3.5.4.25). Catalysed by GTP cyclohydrolase II: HPOKI828_04065; 3,4-dihydroxy 2-butanone 4-phosphate synthase / GTP cyclohydrolase II: HPOKI828_04075.
(2) 2,5-Diamino-6-(5-phospho-D-ribosylamino)pyrimidin-4(3H)-one <=> 5-Amino-6-(5'-phosphoribosylamino)uracil. 2,5-Diamino-6-(5-phospho-D-ribosylamino)pyrimidin-4(3H)-one + H2O <=> 5-Amino-6-(5'-phosphoribosylamino)uracil + Ammonia (R03459, EC 3.5.4.26). Catalysed by diaminohydroxyphosphoribosylaminopyrimidine deaminase / 5-amino-6-(5-phosphoribosylamino)uracil reductase: HPOKI828_07550.
(3) 5-Amino-6-(5'-phosphoribosylamino)uracil <=> 5-Amino-6-(5'-phospho-D-ribitylamino)uracil. 5-Amino-6-(5'-phospho-D-ribitylamino)uracil + NADP+ <=> 5-Amino-6-(5'-phosphoribosylamino)uracil + NADPH + H+ (R03458, EC 1.1.1.193). Catalysed by diaminohydroxyphosphoribosylaminopyrimidine deaminase / 5-amino-6-(5-phosphoribosylamino)uracil reductase: HPOKI828_07550.
(4) 5-Amino-6-(5'-phospho-D-ribitylamino)uracil <=> 5-Amino-6-(1-D-ribitylamino)uracil. Reaction R07280. No gene is listed for this step.
(5) New starting compound: D-Ribulose 5-phosphate <=> L-3,4-Dihydroxybutan-2-one 4-phosphate. D-Ribulose 5-phosphate <=> L-3,4-Dihydroxybutan-2-one 4-phosphate + Formate (R07281, EC 4.1.99.12). Catalysed by 3,4-dihydroxy 2-butanone 4-phosphate synthase / GTP cyclohydrolase II: HPOKI828_04075.
(6) 5-Amino-6-(1-D-ribitylamino)uracil + L-3,4-Dihydroxybutan-2-one 4-phosphate <=> 6,7-Dimethyl-8-(D-ribityl)lumazine. 5-Amino-6-(1-D-ribitylamino)uracil + L-3,4-Dihydroxybutan-2-one 4-phosphate <=> 6,7-Dimethyl-8-(D-ribityl)lumazine + 2 H2O + Orthophosphate (R04457, EC 2.5.1.78). Catalysed by 6,7-dimethyl-8-ribityllumazine synthase: ribH (HPOKI828_08060).
(7) 6,7-Dimethyl-8-(D-ribityl)lumazine <=> Riboflavin. 2 6,7-Dimethyl-8-(D-ribityl)lumazine <=> Riboflavin + 5-Amino-6-(1-D-ribitylamino)uracil (R00066, EC 2.5.1.9). Catalysed by riboflavin synthase: HPOKI828_00080.
(8) Riboflavin <=> FMN. ATP + Riboflavin <=> ADP + FMN (R00549, EC 2.7.1.26). Catalysed by riboflavin kinase / FMN adenylyltransferase: HPOKI828_01895.
(9) FMN <=> FAD. ATP + FMN <=> Diphosphate + FAD (R00161, EC 2.7.7.2). Catalysed by riboflavin kinase / FMN adenylyltransferase: HPOKI828_01895.

Reaction sequence 7 (genes listed for only part of it)
(1) D-Glyceraldehyde 3-phosphate + Pyruvate <=> 1-Deoxy-D-xylulose 5-phosphate. Pyruvate + D-Glyceraldehyde 3-phosphate <=> 1-Deoxy-D-xylulose 5-phosphate + CO2 (R05636, EC 2.2.1.7). Catalysed by 1-deoxy-D-xylulose-5-phosphate synthase: HPOKI828_01850.
(2) 1-Deoxy-D-xylulose 5-phosphate <=> 2-C-Methyl-D-erythritol 4-phosphate. 2-C-Methyl-D-erythritol 4-phosphate + NADP+ <=> 1-Deoxy-D-xylulose 5-phosphate + NADPH + H+ (R05688, EC 1.1.1.267). Catalysed by 1-deoxy-D-xylulose-5-phosphate reductoisomerase: HPOKI828_01165.
(3) 2-C-Methyl-D-erythritol 4-phosphate <=> 4-(Cytidine 5'-diphospho)-2-C-methyl-D-erythritol. 2-C-Methyl-D-erythritol 4-phosphate + CTP <=> 4-(Cytidine 5'-diphospho)-2-C-methyl-D-erythritol + Diphosphate (R05633, EC 2.7.7.60). Catalysed by 2-C-methyl-D-erythritol 4-phosphate cytidylyltransferase / 2-C-methyl-D-erythritol 2,4-cyclodiphosphate synthase: HPOKI828_02235.
(4) 4-(Cytidine 5'-diphospho)-2-C-methyl-D-erythritol <=> 2-Phospho-4-(cytidine 5'-diphospho)-2-C-methyl-D-erythritol. 4-(Cytidine 5'-diphospho)-2-C-methyl-D-erythritol + ATP <=> 2-Phospho-4-(cytidine 5'-diphospho)-2-C-methyl-D-erythritol + ADP (R05634, EC 2.7.1.148). Catalysed by 4-diphosphocytidyl-2-C-methyl-D-erythritol kinase: HPOKI828_07225.
(5) 2-Phospho-4-(cytidine 5'-diphospho)-2-C-methyl-D-erythritol <=> 2-C-Methyl-D-erythritol 2,4-cyclodiphosphate. 2-Phospho-4-(cytidine 5'-diphospho)-2-C-methyl-D-erythritol <=> 2-C-Methyl-D-erythritol 2,4-cyclodiphosphate + CMP (R05637, EC 4.6.1.12). Catalysed by 2-C-methyl-D-erythritol 4-phosphate cytidylyltransferase / 2-C-methyl-D-erythritol 2,4-cyclodiphosphate synthase: HPOKI828_02235.
(6) 2-C-Methyl-D-erythritol 2,4-cyclodiphosphate <=> 1-Hydroxy-2-methyl-2-butenyl 4-diphosphate. 2-C-Methyl-D-erythritol 2,4-cyclodiphosphate + 2 Reduced ferredoxin <=> 1-Hydroxy-2-methyl-2-butenyl 4-diphosphate + H2O + 2 Oxidized ferredoxin (R08689, EC 1.17.7.1). Catalysed by (E)-4-hydroxy-3-methylbut-2-enyl-diphosphate synthase: HPOKI828_03190. Alternatively: 1-Hydroxy-2-methyl-2-butenyl 4-diphosphate + H2O + Oxidized flavodoxin <=> 2-C-Methyl-D-erythritol 2,4-cyclodiphosphate + Reduced flavodoxin (R10859, EC 1.17.7.3). Catalysed by (E)-4-hydroxy-3-methylbut-2-enyl-diphosphate synthase: HPOKI828_03190.
(7) 1-Hydroxy-2-methyl-2-butenyl 4-diphosphate <=> Isopentenyl diphosphate. 1-Hydroxy-2-methyl-2-butenyl 4-diphosphate + 2 Reduced ferredoxin + 2 H+ <=> Isopentenyl diphosphate + 2 Oxidized ferredoxin + H2O (R05884, EC 1.17.7.4). Catalysed by 4-hydroxy-3-methylbut-2-en-1-yl diphosphate reductase: HPOKI828_05225.
(8) Isopentenyl diphosphate <=> Dimethylallyl diphosphate. Reaction R01123. No gene is listed for this step.

Reaction sequence 8 (genes listed for only part of it)
(1) L-Aspartate <=> 4-Phospho-L-aspartate. Reaction R00480 (HPOKI828_06190), as in step 1 of reaction sequence 4.
(2) 4-Phospho-L-aspartate <=> L-Aspartate 4-semialdehyde. Reaction R02291 (HPOKI828_05960), as in step 2 of reaction sequence 4.
(3) L-Aspartate 4-semialdehyde <=> (2S,4S)-4-Hydroxy-2,3,4,5-tetrahydrodipicolinate. L-Aspartate 4-semialdehyde + Pyruvate <=> (2S,4S)-4-Hydroxy-2,3,4,5-tetrahydrodipicolinate + H2O (R10147, EC 4.3.3.7). Catalysed by 4-hydroxy-tetrahydrodipicolinate synthase: HPOKI828_02265.
(4) (2S,4S)-4-Hydroxy-2,3,4,5-tetrahydrodipicolinate <=> 2,3,4,5-Tetrahydrodipicolinate. 2,3,4,5-Tetrahydrodipicolinate + NAD+ + H2O <=> (2S,4S)-4-Hydroxy-2,3,4,5-tetrahydrodipicolinate + NADH + H+ (R04198, EC 1.17.1.8). Catalysed by 4-hydroxy-tetrahydrodipicolinate reductase: HPOKI828_02745. Alternatively: 2,3,4,5-Tetrahydrodipicolinate + NADP+ + H2O <=> (2S,4S)-4-Hydroxy-2,3,4,5-tetrahydrodipicolinate + NADPH + H+ (R04199, EC 1.17.1.8). Catalysed by 4-hydroxy-tetrahydrodipicolinate reductase: HPOKI828_02745.
(5) 2,3,4,5-Tetrahydrodipicolinate <=> LL-2,6-Diaminoheptanedioate. Reaction R07613. No gene is listed for this step.
(6) LL-2,6-Diaminoheptanedioate <=> meso-2,6-Diaminoheptanedioate (R02735, EC 5.1.1.7). Catalysed by diaminopimelate epimerase: HPOKI828_02885.
(7) meso-2,6-Diaminoheptanedioate <=> L-Lysine. meso-2,6-Diaminoheptanedioate <=> L-Lysine + CO2 (R00451, EC 4.1.1.20). Catalysed by diaminopimelate decarboxylase: HPOKI828_01560.

Reaction sequence 9 (genes listed for only part of it)
(1) L-Valine <=> 3-Methyl-2-oxobutanoic acid. L-Valine + 2-Oxoglutarate <=> 3-Methyl-2-oxobutanoic acid + L-Glutamate (R01214, EC 2.6.1.42). Catalysed by branched-chain amino acid aminotransferase: HPOKI828_07355.
(2) 3-Methyl-2-oxobutanoic acid <=> 2-Dehydropantoate. 5,10-Methylenetetrahydrofolate + 3-Methyl-2-oxobutanoic acid + H2O <=> Tetrahydrofolate + 2-Dehydropantoate (R01226, EC 2.1.2.11). Catalysed by 3-methyl-2-oxobutanoate hydroxymethyltransferase: HPOKI828_02045.
(3) 2-Dehydropantoate <=> (R)-Pantoate. Reaction R02472. No gene is listed for this step.
(4) New starting compound: L-Aspartate <=> beta-Alanine. L-Aspartate <=> beta-Alanine + CO2 (R00489, EC 4.1.1.11). Catalysed by aspartate 1-decarboxylase: HPOKI828_07870.
(5) (R)-Pantoate + beta-Alanine <=> Pantothenate. ATP + (R)-Pantoate + beta-Alanine <=> AMP + Diphosphate + Pantothenate (R02473, EC 6.3.2.1). Catalysed by pantoate--beta-alanine ligase: HPOKI828_08040.

Reaction sequence 10 (genes listed for only part of it)
(1) Dimethylallyl diphosphate + Isopentenyl diphosphate <=> Geranyl diphosphate. Dimethylallyl diphosphate + Isopentenyl diphosphate <=> Diphosphate + Geranyl diphosphate (R01658, EC 2.5.1.1). Catalysed by farnesyl diphosphate synthase: HPOKI828_04705.
(2) Geranyl diphosphate + Isopentenyl diphosphate <=> trans,trans-Farnesyl diphosphate. Geranyl diphosphate + Isopentenyl diphosphate <=> Diphosphate + trans,trans-Farnesyl diphosphate (R02003, EC 2.5.1.10). Catalysed by farnesyl diphosphate synthase: HPOKI828_04705.
(3) trans,trans-Farnesyl diphosphate + Isopentenyl diphosphate <=> Geranylgeranyl diphosphate. Reaction R02061. No gene is listed for this step.

Further reactions
  Acetyl-CoA <=> Acetoacetyl-CoA. 2 Acetyl-CoA <=> CoA + Acetoacetyl-CoA (R00238, EC 2.3.1.9). Catalysed by acetyl-CoA C-acetyltransferase: HPOKI828_03510.
  trans-Anhydromevalonate 5-phosphate <=> Isopentenyl phosphate. trans-Anhydromevalonate 5-phosphate <=> Isopentenyl phosphate + CO2 (R12895, EC 4.1.1.126). Catalysed by flavin prenyltransferase: HPOKI828_07395.
  (S)-3-Methyl-2-oxopentanoic acid <=> L-Isoleucine. L-Isoleucine + 2-Oxoglutarate <=> (S)-3-Methyl-2-oxopentanoic acid + L-Glutamate (R02199, EC 2.6.1.42). Catalysed by branched-chain amino acid aminotransferase: HPOKI828_07355.
  Glycolate + Oxygen <=> Glyoxylate + Hydrogen peroxide (R00475, EC 1.1.3.15). Catalysed by glycolate dehydrogenase FAD-linked subunit: HPOKI828_02740.
  Hydrogen peroxide <=> Oxygen. 2 Hydrogen peroxide <=> Oxygen + 2 H2O (R00009, EC 1.11.1.6). Catalysed by catalase: HPOKI828_02610, HPOKI828_04455.
  Glycine <=> L-Serine. 5,10-Methylenetetrahydrofolate + Glycine + H2O <=> Tetrahydrofolate + L-Serine (R00945, EC 2.1.2.1). Catalysed by glycine hydroxymethyltransferase: HPOKI828_00995.
  Demethylmenaquinol <=> Menaquinol. Demethylmenaquinol + S-Adenosyl-L-methionine <=> Menaquinol + S-Adenosyl-L-homocysteine (R09736, EC 2.1.1.163). Catalysed by demethylmenaquinone methyltransferase / 2-methoxy-6-polyprenyl-1,4-benzoquinol methylase: HPOKI828_07430.
  4-Hydroxybenzoate + all-trans-Polyprenyl diphosphate <=> 4-Hydroxy-3-polyprenylbenzoate. all-trans-Polyprenyl diphosphate + 4-Hydroxybenzoate <=> 4-Hydroxy-3-polyprenylbenzoate + Diphosphate (R05000, EC 2.5.1.39). Catalysed by 4-hydroxybenzoate polyprenyltransferase: HPOKI828_06890.
  4-Hydroxy-3-polyprenylbenzoate <=> 2-Polyprenylphenol. 2-Polyprenylphenol + CO2 <=> 4-Hydroxy-3-polyprenylbenzoate (R04985, EC 4.1.1.98). Catalysed by 4-hydroxy-3-polyprenylbenzoate decarboxylase: HPOKI828_05245; flavin prenyltransferase: HPOKI828_07395.
  2-Methoxy-6-all-trans-polyprenyl-1,4-benzoquinol <=> 5-Methoxy-2-methyl-3-(all-trans-polyprenyl)benzene-1,4-diol. S-Adenosyl-L-methionine + 2-Methoxy-6-all-trans-polyprenyl-1,4-benzoquinol <=> S-Adenosyl-L-homocysteine + 5-Methoxy-2-methyl-3-(all-trans-polyprenyl)benzene-1,4-diol (R09737, EC 2.1.1.201). Catalysed by demethylmenaquinone methyltransferase / 2-methoxy-6-polyprenyl-1,4-benzoquinol methylase: HPOKI828_07430.
  D-Mannose 6-phosphate <=> D-Mannose 1-phosphate (R01818, EC 5.4.2.8). Catalysed by phosphomannomutase / phosphoglucomutase: HPOKI828_06450.
  D-Mannose 1-phosphate <=> GDP-mannose. GTP + D-Mannose 1-phosphate <=> Diphosphate + GDP-mannose (R00885, EC 2.7.7.13). Catalysed by mannose-1-phosphate guanylyltransferase: HPOKI828_07830.
  Anthraniloyl-CoA <=> 2-Methylquinolin-4-ol. Anthraniloyl-CoA + 2 Malonyl-CoA <=> 2-Methylquinolin-4-ol + 3 CO2 + 3 CoA (R12049, EC 2.3.1.-). Catalysed by acyl carrier protein: HPOKI828_02855.
  Indoleglycerol phosphate <=> Indole. Indoleglycerol phosphate <=> Indole + D-Glyceraldehyde 3-phosphate (R02340, EC 4.2.1.20). Catalysed by tryptophan synthase alpha chain: HPOKI828_06460; tryptophan synthase beta chain: HPOKI828_06465.
  L-Methionine <=> S-Adenosyl-L-methionine. Orthophosphate + Diphosphate + S-Adenosyl-L-methionine <=> ATP + L-Methionine + H2O (R00177, EC 2.5.1.6). Catalysed by S-adenosylmethionine synthetase: HPOKI828_01060.
  Acetyl-CoA + Oxaloacetate <=> Citrate. Citrate + CoA <=> Acetyl-CoA + H2O + Oxaloacetate (R00351, EC 2.3.3.1). Catalysed by citrate synthase: gltA (HPOKI828_07910).
  Citrate <=> cis-Aconitate. Citrate <=> cis-Aconitate + H2O (R01325, EC 4.2.1.3). Catalysed by aconitate hydratase 2 / 2-methylisocitrate dehydratase: HPOKI828_03950.
  cis-Aconitate <=> Isocitrate. Isocitrate <=> cis-Aconitate + H2O (R01900, EC 4.2.1.3). Catalysed by aconitate hydratase 2 / 2-methylisocitrate dehydratase: HPOKI828_03950.
  Ammonia <=> L-Glutamine. ATP + L-Glutamate + Ammonia <=> ADP + Orthophosphate + L-Glutamine (R00253, EC 6.3.1.2). Catalysed by glutamine synthetase: glnA (HPOKI828_02760).
  L-Glutamine <=> Carbamoyl phosphate. 2 ATP + L-Glutamine + HCO3- + H2O <=> 2 ADP + Orthophosphate + L-Glutamate + Carbamoyl phosphate (R00575, EC 6.3.5.5). Catalysed by carbamoyl-phosphate synthase large subunit: HPOKI828_04655; carbamoyl-phosphate synthase small subunit: HPOKI828_06235.
  Chorismate <=> Prephenate (R01715, EC 5.4.99.5). Catalysed by chorismate mutase: HPOKI828_01565.
  Phenylpyruvate <=> L-Phenylalanine. L-Phenylalanine + 2-Oxoglutarate <=> Phenylpyruvate + L-Glutamate (R00694, EC 2.6.1.1). Catalysed by aspartate aminotransferase: HPOKI828_03410.
  trans,trans-Farnesyl diphosphate <=> di-trans,poly-cis-Undecaprenyl diphosphate. trans,trans-Farnesyl diphosphate + 8 Isopentenyl diphosphate <=> di-trans,poly-cis-Undecaprenyl diphosphate + 8 Diphosphate (R06447, EC 2.5.1.31). Catalysed by undecaprenyl diphosphate synthase: HPOKI828_06150.
  trans,trans-Farnesyl diphosphate <=> all-trans-Octaprenyl diphosphate. trans,trans-Farnesyl diphosphate + 5 Isopentenyl diphosphate <=> all-trans-Octaprenyl diphosphate + 5 Diphosphate (R09248, EC 2.5.1.90). Catalysed by octaprenyl-diphosphate synthase: HPOKI828_01305.
  Acyl-carrier protein + Malonyl-CoA <=> Malonyl-[acyl-carrier protein]. Malonyl-CoA + Acyl-carrier protein <=> CoA + Malonyl-[acyl-carrier protein] (R01626, EC 2.3.1.39). Catalysed by [acyl-carrier-protein] S-malonyltransferase: HPOKI828_00525.

The pathway described above: Biosynthesis of secondary metabolites - Helicobacter pylori oki828
KEGG pathway hpyh01110
Class: Pathway map
